GCF_964251825.1 (pascalaldo/bigg_models_data): Glycerophospholipid metabolism
Organism: an organism or community that the file does not name
11 reactions and 9 genes.
The model file names no subsystems; reactions are grouped by the subsystem or pathway that their identifiers have in BiGG, VMH, KEGG or MetaCyc, so a group may be only a fragment of its pathway.

1. Cardiolipin synthase (n-C16:0)
   2 Phosphatidylglycerol (dihexadecanoyl, n-C16:0) ⇌ Cardiolipin (tetrahexadecanoyl, n-C16:0) + Glycerol  (cytosol)
   Genes: CLOINNGCF_964251825_14405

2. CLS
   CDP-1,2-dihexadecanoylglycerol + Phosphatidylglycerol (dihexadecanoyl, n-C16:0) ⇌ Cardiolipin (tetrahexadecanoyl, n-C16:0) + CMP + H+  (cytosol)

3. Diacylglycerol kinase (n-C16:0), EC 2.7.1.107
   1,2-Diacyl-sn-glycerol (dihexadecanoyl, n-C16:0) + ATP → ADP + H+ + 1,2-dihexadecanoyl-sn-glycerol 3-phosphate  (cytosol)
   Genes: CLOINNGCF_964251825_00060

4. CDP-diacylglycerol synthetase (n-C16:0), EC 2.7.7.41
   CTP + H+ + 1,2-dihexadecanoyl-sn-glycerol 3-phosphate → CDP-1,2-dihexadecanoylglycerol + Diphosphate  (cytosol)
   Genes: CLOINNGCF_964251825_00815 or CLOINNGCF_964251825_08840

5. Phosphatidylglycerol synthase (n-C16:0), EC 2.7.8.5
   CDP-1,2-dihexadecanoylglycerol + Glycerol 3-phosphate → CMP + H+ + Phosphatidylglycerophosphate (dihexadecanoyl, n-C16:0)  (cytosol)
   Genes: CLOINNGCF_964251825_15615

6. Glycerol 3 phosphate dehydrogenase  NAD, EC 1.1.1.8, 1.1.1.94
   Dihydroxyacetone phosphate + H+ + Nicotinamide adenine dinucleotide - reduced ⇌ Glycerol 3-phosphate + Nicotinamide adenine dinucleotide  (cytosol)
   Genes: CLOINNGCF_964251825_00205 or CLOINNGCF_964251825_09095 or CLOINNGCF_964251825_14035

7. Phosphatidylglycerol phosphate phosphatase (periplasm, n-C16:0), EC 3.1.3.27
   H2O + Phosphatidylglycerophosphate (dihexadecanoyl, n-C16:0) → Phosphatidylglycerol (dihexadecanoyl, n-C16:0) + Phosphate  (periplasm)

8. Cardiolipin synthase (periplasmic, n-C16:0)
   2 Phosphatidylglycerol (dihexadecanoyl, n-C16:0) ⇌ Cardiolipin (tetrahexadecanoyl, n-C16:0) + Glycerol  (periplasm)

9. Cardiolipin hydrolase (periplasm, n-C16:0)
   Cardiolipin (tetrahexadecanoyl, n-C16:0) + H2O → H+ + 1,2-dihexadecanoyl-sn-glycerol 3-phosphate + Phosphatidylglycerol (dihexadecanoyl, n-C16:0)  (periplasm)

10. Phosphatidate phosphatase (periplasmic, n-C16:0), EC 3.1.3.4
   H2O + 1,2-dihexadecanoyl-sn-glycerol 3-phosphate → 1,2-Diacyl-sn-glycerol (dihexadecanoyl, n-C16:0) + Phosphate  (periplasm)

11. Sulfite reductase
   5 H+ + 3 Nicotinamide adenine dinucleotide - reduced + Sulfite → 3 H2O + Hydrogen sulfide + 3 Nicotinamide adenine dinucleotide  (cytosol)
   Genes: CLOINNGCF_964251825_03270